. (ModelSEED/MicrobiomeNotebooks): Folate biosynthesis
Organism: Bacteroides intestinalis DSM 17393
17 reactions and 19 genes.
The model file names no subsystems; reactions are grouped by the subsystem or pathway that their identifiers have in BiGG, VMH, KEGG or MetaCyc, so a group may be only a fragment of its pathway.

reaction | equation | compartment | EC | gene rule | PMID
chorismate:L-glutamine aminotransferase | L-Glutamine + Chorismate <=> L-Glutamate + ADC | cytosol | 2.6.1.85 | NONHGB_16050 and NONHGB_16670 | -
7,8-dihydropteroate:L-glutamate ligase (ADP-forming) | ATP + L-Glutamate + Dihydropteroate => ADP + Phosphate + H+ + Dihydrofolate | cytosol | 6.3.2.12, 6.3.2.17 | NONHGB_14745 and NONHGB_14745 | -
Tetrahydrofolate:L-glutamate gamma-ligase (ADP-forming) | ATP + L-Glutamate + Tetrahydrofolate => ADP + Phosphate + H+ + THF-L-glutamate | cytosol | 6.3.2.17 | NONHGB_14745 | -
4-amino-4-deoxychorismate pyruvate-lyase | ADC => Pyruvate + H+ + ABEE | cytosol | 4.1.3.38 | NONHGB_16675 or NONHGB_20140 | -
2-amino-4-hydroxy-6-hydroxymethyl-7,8-dihydropteridine-diphosphate:4-aminobenzoate 2-amino-4-hydroxydihydropteridine-6-methenyltransferase | ABEE + 2-Amino-4-hydroxy-6-hydroxymethyl-7-8-dihydropteridinediphosphate => PPi + H+ + Dihydropteroate | cytosol | 2.5.1.15 | NONHGB_02520 or NONHGB_05420 or NONHGB_17750 | -
2-amino-4-hydroxy-6-hydroxymethyl-7,8-dihydropteridine:4-aminobenzoate 2-amino-4-hydroxydihydropteridine-6-methenyltransferase | ABEE + 6-hydroxymethyl dihydropterin <=> H2O + Dihydropteroate | cytosol | 2.5.1.15 | NONHGB_02520 or NONHGB_05420 or NONHGB_17750 | -
GTP 8,9-hydrolase | H2O + GTP => Formamidopyrimidine nucleoside triphosphate | cytosol | 3.5.4.16 | NONHGB_00820 | -
formamidopyrimidine nucleoside triphosphate amidohydrolase | H2O + Formamidopyrimidine nucleoside triphosphate <=> Formate + H+ + 2,5-Diaminopyrimidine nucleoside triphosphate | cytosol | 3.5.4.16 | NONHGB_00820 | -
2,5-Diaminopyrimidine nucleoside triphosphate mutase | 2,5-Diaminopyrimidine nucleoside triphosphate <=> 2,5-Diamino-6-(5'-triphosphoryl-3',4'-trihydroxy-2'-oxopentyl)- amino-4-oxopyrimidine | cytosol | 3.5.4.16 | NONHGB_00820 | -
2-Amino-4-hydroxy-6-(erythro-1,2,3-trihydroxypropyl) dihydropteridine triphosphate hydrolase | 2,5-Diamino-6-(5'-triphosphoryl-3',4'-trihydroxy-2'-oxopentyl)- amino-4-oxopyrimidine => H2O + 7,8-Dihydroneopterin 3'-triphosphate | cytosol | 3.5.4.16 | NONHGB_00820 or NONHGB_16605 | -
2-Amino-4-hydroxy-6-(erythro-1,2,3-trihydroxypropyl) dihydropteridine triphosphate phosphohydrolase (alkaline optimum) | 3 H2O + 7,8-Dihydroneopterin 3'-triphosphate => 3 Phosphate + 3 H+ + Dihydroneopterin | cytosol | 3.1.3.1 | NONHGB_02455 or NONHGB_02605 or NONHGB_04130 or NONHGB_11525 | -
2-amino-4-hydroxy-6-(D-erythro-1,2,3-trihydroxypropyl)-7,8-dihydropteridine glycolaldehyde-lyase | Dihydroneopterin <=> Glycolaldehyde + 6-hydroxymethyl dihydropterin | cytosol | 4.1.2.25 | NONHGB_00025 | -
ATP:2-amino-4-hydroxy-6-hydroxymethyl-7,8-dihydropteridine 6'-pyrophosphotransferase | ATP + 6-hydroxymethyl dihydropterin => AMP + H+ + 2-Amino-4-hydroxy-6-hydroxymethyl-7-8-dihydropteridinediphosphate | cytosol | 2.7.6.3 | NONHGB_05420 or NONHGB_17750 | -
7,8-dihydroneopterin 3'-triphosphate acetaldehyde-lyase (6-carboxy-5,6,7,8-tetrahydropterin and triphosphate-forming) | H2O + 7,8-Dihydroneopterin 3'-triphosphate <=> H+ + Acetaldehyde + Triphosphate + 2-amino-4-oxo-3,4,5,6,7,8-hexahydropteridine-6-carboxylate | cytosol | 4.1.2.50 | NONHGB_11790 | -
6-carboxy-5,6,7,8-tetrahydropterin ammonia-lyase | H+ + 2-amino-4-oxo-3,4,5,6,7,8-hexahydropteridine-6-carboxylate => NH3 + 2-amino-4-oxo-4,7-dihydro-3H-pyrrolo[2,3-d]pyrimidine-5-carboxylate | cytosol | 4.3.99.3 | NONHGB_11795 | -
7-carboxy-7-carbaguanine:ammonia ligase (ADP-forming) | ATP + NH3 + 2-amino-4-oxo-4,7-dihydro-3H-pyrrolo[2,3-d]pyrimidine-5-carboxylate => H2O + ADP + Phosphate + H+ + 7-Cyano-7-deazaguanine | cytosol | 6.3.4.20 | NONHGB_14070 | -
7-aminomethyl-7-carbaguanine:NADP+ oxidoreductase | 2 NADP + Base Q <=> 2 NADPH + 3 H+ + 7-Cyano-7-deazaguanine | cytosol | 1.7.1.13 | NONHGB_14075 | -

Genes: NONHGB_02520, NONHGB_05420, NONHGB_17750, NONHGB_00025, NONHGB_00820, NONHGB_16605, NONHGB_02455, NONHGB_02605, NONHGB_04130, NONHGB_11525, NONHGB_16675, NONHGB_20140, NONHGB_16050, NONHGB_16670, NONHGB_14745, NONHGB_14075, NONHGB_14070, NONHGB_11795, NONHGB_11790